# De Novo Triacylglycerol Biosynthesis TG(i-21:0/a-21:0/i-24:0) (SMP0041200, PW042104)

Organism: Homo sapiens
Category: Metabolite Pathway / Metabolic

## Description
A triglyceride (TG, triacylglycerol, TAG, or triacylglyceride) is an ester derived from glycerol and three fatty acids. Triglycerides are the main constituents of body fat in humans and other animals, as well as vegetable fat. They are also present in the blood to enable the bidirectional transference of adipose fat and blood glucose from the liver, and are a major component of human skin oils. (Wikipedia) De novo biosynthesis of triglycerides is also known as the phosphatidic acid pathway, and it is mainly associated with the liver and adipose tissue. All membrane-localized enzymes are coloured dark green in the image. First, dihydroxyacetone phosphate (or glycerone phosphate) from glycolysis is used by the cytosolic enzyme glycerol-3-phosphate dehydrogenase [NAD(+)] to synthesize sn-glycerol 3-phosphate. Second, the mitochondrial outer membrane enzyme glycerol-3-phosphate acyltransferase esterifies an acyl-group to the sn-1 position of sn-glycerol 3-phosphate to form 1-acyl-sn-glycerol 3-phosphate (lysophosphatidic acid or LPA). The next three steps are localized to the endoplasmic reticulum membrane. The enzyme 1-acyl-sn-glycerol-3-phosphate acyltransferase converts LPA into phosphatidic acid (1,2-diacyl-sn-glycerol 3-phosphate) by esterifying an acyl-group to the sn-2 position of the glycerol backbone. Next, magnesium-dependent phosphatidate phosphatase catalyzes the conversion of phosphatidic acid into diacylglycerol. Last, the enzyme diacylglycerol O-acyltransferase synthesizes triacylglycerol from diacylglycerol and a fatty acyl-CoA.

## Proteins
Glycerol-3-phosphate acyltransferase 1, mitochondrial (GPAM, Q9HCL2); Glycerol-3-phosphate dehydrogenase [NAD(+)], cytoplasmic (GPD1, P21695); 1-acyl-sn-glycerol-3-phosphate acyltransferase alpha (AGPAT1, Q99943); Diacylglycerol O-acyltransferase 1 (DGAT1, O75907); Phosphatidate phosphatase LPIN1 (LPIN1, Q14693)

## Metabolites
Anteisoheneicosanoyl-CoA; Coenzyme A; DG(i-21:0/a-21:0/0:0); Dihydroxyacetone phosphate; Glycerol 3-phosphate; Hydrogen Ion; Isoheneicosanoyl-CoA; Isotetracosanoyl-CoA; LPA(i-21:0/0:0); NAD; NADH; PA(i-21:0/a-21:0); Phosphate; TG(i-21:0/a-21:0/i-24:0); Water

## Steps
1. NADH + Dihydroxyacetone phosphate + Hydrogen Ion => NAD + Glycerol 3-phosphate; catalysed by Glycerol-3-phosphate dehydrogenase [NAD(+)], cytoplasmic (GPD1)
2. Isoheneicosanoyl-CoA + Glycerol 3-phosphate => Coenzyme A + LPA(i-21:0/0:0); catalysed by Glycerol-3-phosphate acyltransferase 1, mitochondrial (GPAM)
3. Anteisoheneicosanoyl-CoA + LPA(i-21:0/0:0) => Coenzyme A + PA(i-21:0/a-21:0); catalysed by 1-acyl-sn-glycerol-3-phosphate acyltransferase alpha (AGPAT1)
4. Water + PA(i-21:0/a-21:0) => DG(i-21:0/a-21:0/0:0) + Phosphate; catalysed by Phosphatidate phosphatase LPIN1 (LPIN1)
5. Isotetracosanoyl-CoA + DG(i-21:0/a-21:0/0:0) => TG(i-21:0/a-21:0/i-24:0) + Coenzyme A; catalysed by Diacylglycerol O-acyltransferase 1 (DGAT1)

## Linked pathways
Glycolysis via Dihydroxyacetone phosphate

## References
PMID 18238778, PMID 21873652, PMID 16214399, PMID 8944226, PMID 24549054, PMID 7772607, PMID 14702039, PMID 17974005